Cardiolipin Biosynthesis CL(16:1(9Z)/16:0/18:4(6Z,9Z,12Z,15Z)/20:2(11Z,14Z)) (SMP0283944)

Organism: Mus musculus
Category: Metabolite Pathway / Metabolic

Description
Cardiolipin (CL) is an important component of the inner mitochondrial membrane where it constitutes about 20% of the total lipid composition. It is essential for the optimal function of numerous enzymes that are involved in mitochondrial energy metabolism (Wikipedia). Cardiolipin biosynthesis occurs mainly in the mitochondria, but there also exists an alternative synthesis route for CDP-diacylglycerol that takes place in the endoplasmic reticulum. This second route may supplement this pathway. All membrane-localized enzymes are coloured dark green in the image. First, dihydroxyacetone phosphate (or glycerone phosphate) from glycolysis is used by the cytosolic enzyme glycerol-3-phosphate dehydrogenase [NAD(+)] to synthesize sn-glycerol 3-phosphate. Second, the mitochondrial outer membrane enzyme glycerol-3-phosphate acyltransferase esterifies an acyl-group to the sn-1 position of sn-glycerol 3-phosphate to form 1-acyl-sn-glycerol 3-phosphate (lysophosphatidic acid or LPA). Third, the enzyme 1-acyl-sn-glycerol-3-phosphate acyltransferase converts LPA into phosphatidic acid (PA or 1,2-diacyl-sn-glycerol 3-phosphate) by esterifying an acyl-group to the sn-2 position of the glycerol backbone. PA is then transferred to the inner mitochondrial membrane to continue cardiolipin synthesis. Fourth, magnesium-dependent phosphatidate cytidylyltransferase catalyzes the conversion of PA into CDP-diacylglycerol. Fifth, CDP-diacylglycerol--glycerol-3-phosphate 3-phosphatidyltransferase synthesizes phosphatidylglycerophosphate (PGP). Sixth, phosphatidylglycerophosphatase and protein-tyrosine phosphatase dephosphorylates PGP to form phosphatidylglycerol (PG). Last, cardiolipin synthase catalyzes the synthesis of cardiolipin by transferring a phosphatidyl group from a second CDP-diacylglycerol to PG. It requires a divalent metal cation cofactor.

Reactions among these elements
1. Cytidine triphosphate + PA(16:1(9Z)/16:0) => Pyrophosphate + CDP-DG(16:1(9Z)/16:0); catalysed by Phosphatidate cytidylyltransferase 2 (Cds2)
2. Dihydroxyacetone phosphate + NADH => Glycerol 3-phosphate + NAD; catalysed by Glycerol-3-phosphate dehydrogenase [NAD(+)], cytoplasmic (Gpd1)
3. CDP-DG(16:1(9Z)/16:0) + Glycerol 3-phosphate => PGP(16:1(9Z)/16:0) + Cytidine monophosphate; catalysed by CDP-diacylglycerol--glycerol-3-phosphate 3-phosphatidyltransferase, mitochondrial (Pgs1)

Proteins
Glycerol-3-phosphate dehydrogenase [NAD(+)], cytoplasmic (Gpd1, P13707); Glycerol-3-phosphate dehydrogenase [NAD(+)], cytoplasmic (Gpd1, Q5DTS5); 1-Acyl-sn-glycerol-3-phosphate acyltransferase epsilon (Agpat5, Q9D1E8); 1-acyl-sn-glycerol-3-phosphate acyltransferase epsilon (Agpat5, Q8CGN6); Phosphatidate cytidylyltransferase 2 (Cds2, Q99L43); Phosphatidate cytidylyltransferase 2 (Cds2, Q6NSU1); CDP-diacylglycerol--glycerol-3-phosphate 3-phosphatidyltransferase, mitochondrial (Pgs1, Q8BHF7); CDP-diacylglycerol--glycerol-3-phosphate 3-phosphatidyltransferase, mitochondrial (Pgs1, Q8R4R7); Phosphatidylglycerophosphatase and protein-tyrosine phosphatase 1 (Ptpmt1, Q66GT5); Phosphatidylglycerophosphatase and protein-tyrosine phosphatase 1 (Ptpmt1, Q9D622); Glycerol-3-phosphate acyltransferase; Cardiolipin synthase

Genes in the diagram
Gpam, Crls1

Metabolites
CDP-DG(16:1(9Z)/16:0); Coenzyme A; Cytidine monophosphate; Cytidine triphosphate; Dihydroxyacetone phosphate; Glycerol 3-phosphate; Hydrogen Ion; LysoPA(16:1(9Z)/0:0); NAD; NADH; PA(16:1(9Z)/16:0); PG(16:0/16:0); PGP(16:1(9Z)/16:0); Phosphate; Pyrophosphate; Water

References
PMID 3027100, PMID 3755721, PMID 3015943, PMID 1721057, PMID 16682971, PMID 16141072